Ascorbate and aldarate metabolism in an organism or community that the file does not name
Subsystem of Methylocystis_spSB2 (SergioBordel/ModelsMethanotrophs), a genome-scale metabolic model of an organism or community that the file does not name. It holds 4 reactions and 4 genes.
The model file names no subsystems; reactions are grouped by the subsystem or pathway that their identifiers have in BiGG, VMH, KEGG or MetaCyc, so a group may be only a fragment of its pathway.

- D-Mucic acid => H2O + 5-Dehydro-4-deoxy-D-glucarate in the cytosol_0. galactarate hydro lyase 5 dehydro 4 deoxy D glucarate forming (EC 4.2.1.42), encoded by 6666666.375241.peg.1398 or 6666666.375241.peg.1398 or 6666666.375241.peg.1398 or 6666666.375241.peg.1398.
- GDP-L-gulose <=> GDP-L-galactose in the cytosol_0. rxn07488 (EC 5.1.3.-), encoded by 6666666.375241.peg.3800.
- Phosphate + H+ + GDP-L-galactose <=> GDP + L-Galactose 1-phosphate in the cytosol_0. rxn07493 (EC 2.7.7.-, 2.7.7.69), encoded by 6666666.375241.peg.3024.
- 2-Dehydro-3-deoxy-L-pentonate => H2O + 2,5-Dioxopentanoate in the cytosol_0. 2-Dehydro-3-deoxy-L-arabinonate hydro-lyase (EC 4.2.1.141, 4.2.1.43), encoded by 6666666.375241.peg.2708.

Genes: 6666666.375241.peg.1398, 6666666.375241.peg.3800, 6666666.375241.peg.2708, 6666666.375241.peg.3024